# Degradation of aromatic compounds - Allobosea sp. F3-2
KEGG pathway bof01220
Organism: Allobosea sp. F3-2 (Prokaryotes > Bacteria > Alphaproteobacteria > Allobosea)
Derived from the reference map by orthology, which does not show that the pathway is active here.
Class: Pathway map

Catechol ortho-cleavage, catechol => 3-oxoadipate (module M00568, partly present)
1. Catechol => cis,cis-Muconate. Catechol + Oxygen <=> cis,cis-Muconate (R00817, EC 1.13.11.1). Catalysed by catechol 1,2-dioxygenase: FQV39_13740, FQV39_24630.
2. cis,cis-Muconate <=> (S)-5-Oxo-2,5-dihydrofuran-2-acetate (R06989, EC 5.5.1.1). Catalysed by muconate cycloisomerase: FQV39_21735.
3. (S)-5-Oxo-2,5-dihydrofuran-2-acetate => 2-Oxo-2,3-dihydrofuran-5-acetate. Reaction R06990. No gene is listed for this step.
4. 2-Oxo-2,3-dihydrofuran-5-acetate => 3-Oxoadipate. 2-Oxo-2,3-dihydrofuran-5-acetate + H2O <=> 3-Oxoadipate (R02991, EC 3.1.1.24). Catalysed by 3-oxoadipate enol-lactonase: pcaD (FQV39_01915), FQV39_29930, FQV39_32785; 3-oxoadipate enol-lactonase / 4-carboxymuconolactone decarboxylase: pcaD (FQV39_13470), pcaD (FQV39_22350).

Further reactions
* Catechol => 2-Hydroxymuconate semialdehyde. Catechol + Oxygen <=> 2-Hydroxymuconate semialdehyde (R00816, EC 1.13.11.2). Catalysed by catechol 2,3-dioxygenase: FQV39_01610, FQV39_19185.
* 2-Hydroxymuconate <=> gamma-Oxalocrotonate (R03966, EC 5.3.2.6). Catalysed by 4-oxalocrotonate tautomerase: FQV39_04100, FQV39_32625.
* 2-Hydroxy-2,4-pentadienoate => 4-Hydroxy-2-oxopentanoate. 2-Hydroxy-2,4-pentadienoate + H2O <=> 4-Hydroxy-2-oxopentanoate (R02601, EC 4.2.1.80). Catalysed by 2-keto-4-pentenoate hydratase: FQV39_08785.
* 4-Methylcatechol => 2-Hydroxy-5-methyl-cis,cis-muconic semialdehyde. 4-Methylcatechol + Oxygen <=> 2-Hydroxy-5-methyl-cis,cis-muconic semialdehyde (R05295, EC 1.13.11.2). Catalysed by catechol 2,3-dioxygenase: FQV39_01610, FQV39_19185.
* 2-Hydroxy-5-methyl-cis,cis-muconate <=> 2-Oxo-5-methyl-cis-muconate (R05389, EC 5.3.2.6). Catalysed by 4-oxalocrotonate tautomerase: FQV39_04100, FQV39_32625.
* trans-3-Hydroxycinnamate => trans-2,3-Dihydroxycinnamate. trans-3-Hydroxycinnamate + Oxygen + NADH + H+ <=> trans-2,3-Dihydroxycinnamate + H2O + NAD+ (R06787, EC 1.14.13.127). Catalysed by 3-(3-hydroxy-phenyl)propionate hydroxylase: FQV39_30725.
* 2-Hydroxycyclohexane-1-carbonyl-CoA => 2-Oxocyclohexane-1-carbonyl-CoA. 2-Hydroxycyclohexane-1-carbonyl-CoA + NAD+ <=> 2-Oxocyclohexane-1-carbonyl-CoA + NADH + H+ (R05582, EC 1.1.1.-). Catalysed by 2-hydroxycyclohexanecarboxyl-CoA dehydrogenase: FQV39_09980.
* 4-Methylcatechol => 3-Methyl-cis,cis-hexadienedioate. 4-Methylcatechol + Oxygen <=> 3-Methyl-cis,cis-hexadienedioate (R05299, EC 1.13.11.1). Catalysed by catechol 1,2-dioxygenase: FQV39_13740, FQV39_24630.
* 3-Methyl-cis,cis-hexadienedioate <=> 3-Methylmuconolactone (R09229, EC 5.5.1.1). Catalysed by muconate cycloisomerase: FQV39_21735.
* 3,4-Dihydroxybenzoate => 3-Carboxy-cis,cis-muconate. 3,4-Dihydroxybenzoate + Oxygen <=> 3-Carboxy-cis,cis-muconate (R01631, EC 1.13.11.3). Catalysed by protocatechuate 3,4-dioxygenase, alpha subunit: pcaG (FQV39_03490), pcaG (FQV39_13510), pcaG (FQV39_13680); protocatechuate 3,4-dioxygenase, beta subunit: pcaH (FQV39_03485), pcaH (FQV39_13505), pcaH (FQV39_13675).
* 3-Carboxy-cis,cis-muconate => 2-Carboxy-2,5-dihydro-5-oxofuran-2-acetate. 2-Carboxy-2,5-dihydro-5-oxofuran-2-acetate <=> 3-Carboxy-cis,cis-muconate (R03307, EC 5.5.1.2). Catalysed by 3-carboxy-cis,cis-muconate cycloisomerase: FQV39_22355.
* 2-Carboxy-2,5-dihydro-5-oxofuran-2-acetate => 2-Oxo-2,3-dihydrofuran-5-acetate. 2-Carboxy-2,5-dihydro-5-oxofuran-2-acetate <=> 2-Oxo-2,3-dihydrofuran-5-acetate + CO2 (R03470, EC 4.1.1.44). Catalysed by 4-carboxymuconolactone decarboxylase: FQV39_06805, FQV39_29355; 3-oxoadipate enol-lactonase / 4-carboxymuconolactone decarboxylase: pcaD.
* 4-Hydroxybenzoate => 3,4-Dihydroxybenzoate. 4-Hydroxybenzoate + Oxygen + NADPH + H+ <=> 3,4-Dihydroxybenzoate + NADP+ + H2O (R01298, EC 1.14.13.2). Catalysed by p-hydroxybenzoate 3-monooxygenase: pobA (FQV39_22340).
* 2,3-Dihydroxytoluene => 2-Hydroxy-6-keto-2,4-heptadienoate. 2,3-Dihydroxytoluene + Oxygen <=> 2-Hydroxy-6-keto-2,4-heptadienoate (R04089, EC 1.13.11.2). Catalysed by catechol 2,3-dioxygenase: FQV39_01610, FQV39_19185.
* Phenol => 4-Hydroxybenzoate. 4-Hydroxybenzoate <=> Phenol + CO2 (R01238, EC 4.1.1.61). Catalysed by flavin prenyltransferase: FQV39_06975.
* epsilon-Caprolactone => 6-Hydroxyhexanoic acid. epsilon-Caprolactone + H2O <=> 6-Hydroxyhexanoic acid (R03751, EC 3.1.1.17). Catalysed by gluconolactonase: FQV39_02920, FQV39_09820, FQV39_11545, FQV39_21900.
* 3-Vinylcatechol => 2-Hydroxy-6-oxoocta-2,4,7-trienoate. 3-Vinylcatechol + Oxygen <=> 2-Hydroxy-6-oxoocta-2,4,7-trienoate (R05404, EC 1.13.11.2). Catalysed by catechol 2,3-dioxygenase: FQV39_01610, FQV39_19185.
* 2-Chloromaleylacetate => 2-Maleylacetate. 2-Chloromaleylacetate + NADH <=> 2-Maleylacetate + NAD+ + Cl- (R05355, EC 1.3.1.32). Catalysed by maleylacetate reductase: FQV39_05455.
* 3-(3-Hydroxyphenyl)propanoic acid => 3-(2,3-Dihydroxyphenyl)propanoate. 3-(3-Hydroxyphenyl)propanoic acid + Oxygen + NADH + H+ <=> 3-(2,3-Dihydroxyphenyl)propanoate + H2O + NAD+ (R06786, EC 1.14.13.127). Catalysed by 3-(3-hydroxy-phenyl)propionate hydroxylase: FQV39_30725.
* 1-Hydroxymethylnaphthalene => 1-Naphthaldehyde. 1-Hydroxymethylnaphthalene + NAD+ <=> 1-Naphthaldehyde + NADH + H+ (R06917, EC 1.1.1.1). Catalysed by S-(hydroxymethyl)glutathione dehydrogenase / alcohol dehydrogenase: FQV39_26050; alcohol dehydrogenase, propanol-preferring: FQV39_04835.
* (2-Naphthyl)methanol => 2-Naphthaldehyde. (2-Naphthyl)methanol + NAD+ <=> 2-Naphthaldehyde + NADH + H+ (R06927, EC 1.1.1.1). Catalysed by S-(hydroxymethyl)glutathione dehydrogenase / alcohol dehydrogenase: FQV39_26050; alcohol dehydrogenase, propanol-preferring: FQV39_04835.
* 2-Bromomaleylacetate => 2-Maleylacetate. 2-Bromomaleylacetate + NADH + H+ <=> 2-Maleylacetate + NAD+ + Bromide (R07781, EC 1.3.1.32). Catalysed by maleylacetate reductase: FQV39_05455.
